One subsystem of 889201.20 (emmamglass/ProbioticsAndWomensHealth), a genome-scale metabolic model of Streptococcus cristatus ATCC 51100: 3 reactions and 5 genes.
The model file names no subsystems; reactions are grouped by the subsystem or pathway that their identifiers have in BiGG, VMH, KEGG or MetaCyc, so a group may be only a fragment of its pathway.
The model names genes by KEGG entries, such as soi:I872_07180. These are probably homologs, not this organism's own genes.

1. ATP:carbamate phosphotransferase, EC 2.7.2.2
   Carbamate + ATP <=> ADP + Carbamoylphosphate  (cytosol)
   Genes: haxi:HAALTHF_04080n or soi:I872_07180 or lwl:FHG68_04405

2. ethylnitronate:oxygen 2-oxidoreductase (nitrite-forming), EC 1.13.12.16
   Ethylnitronate + O2 + H+ + FMNH2 <=> Acetaldehyde + Nitrite + H2O + FMN  (cytosol)
   Genes: amij:EQM06_11510

3. ammonium-hydroxide:NADP+ oxidoreductase, EC 1.7.1.4
   3 NADH + 4 H+ + Nitrite => NH4OH + H2O + 3 NAD  (cytosol)
   Genes: hth:HTH_1116

Genes: haxi:HAALTHF_04080n, soi:I872_07180, lwl:FHG68_04405, amij:EQM06_11510, hth:HTH_1116

Subsystem: Nitrogen metabolism